Pentose and glucuronate interconversions in Bacteroides fragilis
Subsystem of . (ModelSEED/MicrobiomeNotebooks), a genome-scale metabolic model of Bacteroides fragilis. It holds 12 reactions and 15 genes.
The model file names no subsystems; reactions are grouped by the subsystem or pathway that their identifiers have in BiGG, VMH, KEGG or MetaCyc, so a group may be only a fragment of its pathway.

- H2O + 2 NAD + UDP-glucose <=> 2 NADH + 3 H+ + UDPglucuronate in the cytosol. UDP-glucose:NAD+ 6-oxidoreductase (EC 1.1.1.22), encoded by DNPFAC_08090 or DNPFAC_08135 or DNPFAC_08140 or DNPFAC_08145 or DNPFAC_16845.
- 5-Dehydro-4-deoxy-D-glucuronate <=> 2,5-Diketo-3-deoxy-D-gluconate in the cytosol. 5-Dehydro-4-deoxy-D-glucuronate ketol-isomerase (EC 5.3.1.17), encoded by DNPFAC_04250.
- NAD + 2-keto-3-deoxygluconate <=> NADH + H+ + 2,5-Diketo-3-deoxy-D-gluconate in the cytosol. 2-Dehydro-3-deoxy-D-gluconate:NAD+ 5-oxidoreductase (EC 1.1.1.125, 1.1.1.127), encoded by DNPFAC_04255.
- Xylose <=> D-Lyxulose in the cytosol. D-xylose aldose-ketose-isomerase (EC 5.3.1.5), encoded by DNPFAC_16680.
- ATP + D-Lyxulose => ADP + H+ + D-Xylulose5-phosphate in the cytosol. ATP:D-xylulose 5-phosphotransferase (EC 2.7.1.17), encoded by DNPFAC_16675.
- D-Galacturonate <=> D-Tagaturonate in the cytosol. D-Galacturonate aldose-ketose-isomerase (EC 5.3.1.12), encoded by DNPFAC_16825.
- galacturonate <=> D-Tagaturonate in the cytosol. D-Galacturonate aldose-ketose-isomerase (EC 5.3.1.12), encoded by DNPFAC_16825.
- ATP + L-Lyxulose => ADP + H+ + L-Xylulose 1-phosphate in the cytosol. ATP:L-xylulose 1-phosphotransferase (EC 2.7.1.5), encoded by DNPFAC_05095.
- NAD + D-Mannonate <=> NADH + H+ + D-Fructuronate in the cytosol. D-Mannonate:NAD+ 5-oxidoreductase (EC 1.1.1.57), encoded by DNPFAC_04525.
- Glucuronate <=> D-Fructuronate in the cytosol. D-glucuronate aldose-ketose-isomerase (EC 5.3.1.12), encoded by DNPFAC_16825.
- NADP + L-Lyxitol <=> NADPH + H+ + L-Arabinose in the cytosol. L-Arabitol:NADP+ 1-oxidoreductase (EC 1.1.1.21), encoded by DNPFAC_00365 or DNPFAC_11720.
- D-Mannonate => H2O + 2-keto-3-deoxygluconate in the cytosol. D-mannonate hydro-lyase (EC 4.2.1.8), encoded by DNPFAC_04520.

Genes: DNPFAC_08090, DNPFAC_08135, DNPFAC_08140, DNPFAC_08145, DNPFAC_16845, DNPFAC_16675, DNPFAC_04250, DNPFAC_16680, DNPFAC_04255, DNPFAC_16825, DNPFAC_05095, DNPFAC_04525, DNPFAC_00365, DNPFAC_11720, DNPFAC_04520